# Metabolic pathways - Cupriavidus oxalaticus (part 6 of 11)
KEGG pathway cox01100
Organism: Cupriavidus oxalaticus (Prokaryotes > Bacteria > Betaproteobacteria > Cupriavidus)
Derived from the reference map by orthology, which does not show that the pathway is active here.

## Pyridoxal phosphate biosynthesis, erythrose-4P => pyridoxal-P (module M00124, partly present)
1) D-Erythrose 4-phosphate <=> 4-Phospho-D-erythronate. Reaction R01825. No gene is listed for this step.
2) 4-Phospho-D-erythronate <=> 2-Oxo-3-hydroxy-4-phosphobutanoate. Reaction R04210. No gene is listed for this step.
3) 2-Oxo-3-hydroxy-4-phosphobutanoate <=> O-Phospho-4-hydroxy-L-threonine. O-Phospho-4-hydroxy-L-threonine + 2-Oxoglutarate <=> 2-Oxo-3-hydroxy-4-phosphobutanoate + L-Glutamate (R05085, EC 2.6.1.52). Catalysed by phosphoserine aminotransferase: serC.
4) O-Phospho-4-hydroxy-L-threonine <=> 2-Amino-3-oxo-4-phosphonooxybutyrate. O-Phospho-4-hydroxy-L-threonine + NAD+ <=> 2-Amino-3-oxo-4-phosphonooxybutyrate + NADH + H+ (R05681, EC 1.1.1.262). Catalysed by 4-hydroxythreonine-4-phosphate dehydrogenase: E0W60_07035, pdxA (E0W60_13135).
5) 2-Amino-3-oxo-4-phosphonooxybutyrate <=> 3-Amino-2-oxopropyl phosphate. 2-Amino-3-oxo-4-phosphonooxybutyrate <=> 3-Amino-2-oxopropyl phosphate + CO2 (R07406, EC 1.1.1.262). Catalysed by 4-hydroxythreonine-4-phosphate dehydrogenase: E0W60_07035, pdxA.
6) 3-Amino-2-oxopropyl phosphate <=> Pyridoxine phosphate. 3-Amino-2-oxopropyl phosphate + 1-Deoxy-D-xylulose 5-phosphate <=> Pyridoxine phosphate + Orthophosphate + 2 H2O (R05838, EC 2.6.99.2). Catalysed by pyridoxine 5-phosphate synthase: E0W60_22095.
7) Pyridoxine phosphate <=> Pyridoxal phosphate. Pyridoxine phosphate + Oxygen <=> Hydrogen peroxide + Pyridoxal phosphate (R00278, EC 1.4.3.5). Catalysed by pyridoxamine 5'-phosphate oxidase: pdxH (E0W60_23230).

## Purine degradation, xanthine => urea (module M00546, partly present)
1) Xanthine <=> Urate. Reaction R02103 (E0W60_10310, E0W60_10315, xdhA, xdhB, E0W60_10320), as in step 7 of module M00958.
2) Urate <=> 5-Hydroxyisourate. Urate + NADH + H+ + Oxygen <=> 5-Hydroxyisourate + NAD+ + H2O (R09514, EC 1.14.13.113). Catalysed by FAD-dependent urate hydroxylase: E0W60_17670.
3) 5-Hydroxyisourate <=> 5-Hydroxy-2-oxo-4-ureido-2,5-dihydro-1H-imidazole-5-carboxylate. 5-Hydroxyisourate + H2O <=> 5-Hydroxy-2-oxo-4-ureido-2,5-dihydro-1H-imidazole-5-carboxylate (R06601, EC 3.5.2.17). Catalysed by 5-hydroxyisourate hydrolase: E0W60_00575, uraH (E0W60_00580), uraH (E0W60_15265).
4) 5-Hydroxy-2-oxo-4-ureido-2,5-dihydro-1H-imidazole-5-carboxylate <=> (S)-Allantoin. 5-Hydroxy-2-oxo-4-ureido-2,5-dihydro-1H-imidazole-5-carboxylate <=> (S)-Allantoin + CO2 (R06604, EC 4.1.1.97). Catalysed by 2-oxo-4-hydroxy-4-carboxy-5-ureidoimidazoline decarboxylase: uraD (E0W60_00560), uraD (E0W60_15245).
5) (S)-Allantoin <=> Allantoate. (S)-Allantoin + H2O <=> Allantoate (R02425, EC 3.5.2.5). Catalysed by allantoinase: E0W60_02575, puuE (E0W60_05655), puuE (E0W60_15250).
6) Allantoate <=> Urea. Reaction R02422. No gene is listed for this step.

## Trehalose biosynthesis, D-glucose-1P => trehalose (module M00565, partly present)
1) D-Glucose 1-phosphate <=> ADP-glucose. Reaction R00948. No gene is listed for this step.
2) ADP-glucose <=> Amylose. ADP-glucose + Amylose <=> ADP + Amylose (R02421, EC 2.4.1.21). Catalysed by starch synthase: glgA (E0W60_29565).
3) Amylose <=> Starch (R02110, EC 2.4.1.18). Catalysed by 1,4-alpha-glucan branching enzyme: glgB (E0W60_01915).
4) Starch <=> Maltodextrin. Starch + n H2O <=> (n+1) Maltodextrin (R11261, EC 3.2.1.68). Catalysed by isoamylase: glgX (E0W60_01920).
5) Maltodextrin <=> 1-alpha-D-[(1->4)-alpha-D-Glucosyl](n-1)-alpha-D-glucopyranoside (R01824, EC 5.4.99.15). Catalysed by (1->4)-alpha-D-glucan 1-alpha-D-glucosylmutase: treY (E0W60_01940).
6) 1-alpha-D-[(1->4)-alpha-D-Glucosyl](n-1)-alpha-D-glucopyranoside <=> alpha,alpha-Trehalose. 1-alpha-D-[(1->4)-alpha-D-Glucosyl](n-1)-alpha-D-glucopyranoside + H2O <=> alpha,alpha-Trehalose + Maltodextrin (R11256, EC 3.2.1.141). Catalysed by maltooligosyltrehalose trehalohydrolase: treZ (E0W60_01935).

## Pyrimidine degradation, uracil => beta-alanine, thymine => 3-aminoisobutanoate (module M00046, partly present)
1) Uracil <=> 5,6-Dihydrouracil. Reaction R00978 or R00977. No gene is listed for this step.
2) 5,6-Dihydrouracil <=> 3-Ureidopropionate. 5,6-Dihydrouracil + H2O <=> 3-Ureidopropionate (R02269, EC 3.5.2.2). Catalysed by dihydropyrimidinase: hydA (E0W60_24445).
3) 3-Ureidopropionate <=> beta-Alanine. 3-Ureidopropionate + H2O <=> beta-Alanine + CO2 + Ammonia (R00905, EC 3.5.1.6). Catalysed by beta-ureidopropionase / N-carbamoyl-L-amino-acid hydrolase: E0W60_09760, E0W60_18560, E0W60_28235, E0W60_29020, E0W60_32340, E0W60_32460.
4) New starting compound: Thymine <=> (R)-5,6-Dihydrothymine. Reaction R01415 or R11026. No gene is listed for this step.
5) (R)-5,6-Dihydrothymine <=> (R)-3-Ureidoisobutyrate. (R)-5,6-Dihydrothymine + H2O <=> (R)-3-Ureidoisobutyrate (R03055, EC 3.5.2.2). Catalysed by dihydropyrimidinase: hydA.
6) (R)-3-Ureidoisobutyrate <=> (R)-3-Amino-2-methylpropanoate. (R)-3-Ureidoisobutyrate + H2O <=> (R)-3-Amino-2-methylpropanoate + CO2 + Ammonia (R04666, EC 3.5.1.6). Catalysed by beta-ureidopropionase / N-carbamoyl-L-amino-acid hydrolase: E0W60_09760, E0W60_18560, E0W60_28235, E0W60_29020, E0W60_32340, E0W60_32460.

## Glucuronate degradation, glucuronate => pyruvate + glyceraldehyde-3P (module M00061, partly present)
1) D-Glucuronate <=> D-Fructuronate. Reaction R01482. No gene is listed for this step.
2) D-Fructuronate <=> D-Mannonate. D-Mannonate + NAD+ <=> D-Fructuronate + NADH + H+ (R02454, EC 1.1.1.57). Catalysed by fructuronate reductase: E0W60_25905.
3) D-Mannonate <=> 2-Dehydro-3-deoxy-D-gluconate. D-Mannonate <=> 2-Dehydro-3-deoxy-D-gluconate + H2O (R05606, EC 4.2.1.8). Catalysed by mannonate dehydratase: uxuA (E0W60_18315); mannonate dehydratase: E0W60_25910.
4) 2-Dehydro-3-deoxy-D-gluconate <=> 2-Dehydro-3-deoxy-6-phospho-D-gluconate. ATP + 2-Dehydro-3-deoxy-D-gluconate <=> ADP + 2-Dehydro-3-deoxy-6-phospho-D-gluconate (R01541, EC 2.7.1.45). Catalysed by 2-dehydro-3-deoxygluconokinase: E0W60_00240.
5) 2-Dehydro-3-deoxy-6-phospho-D-gluconate <=> Pyruvate + D-Glyceraldehyde 3-phosphate. Reaction R05605 (E0W60_00245), as in step 4 of module M00008.

## Benzoate degradation, cyclohexanecarboxylic acid =>pimeloyl-CoA (module M00540, partly present)
1) Cyclohexane-1-carboxylate <=> Cyclohexane-1-carbonyl-CoA. Cyclohexane-1-carboxylate + CoA + ATP <=> Cyclohexane-1-carbonyl-CoA + AMP + Diphosphate (R05620, EC 6.2.1.-). Catalysed by cyclohexanecarboxylate-CoA ligase: aliA (E0W60_02400).
2) Cyclohexane-1-carbonyl-CoA <=> Cyclohex-1-ene-1-carbonyl-CoA. Cyclohexane-1-carbonyl-CoA + Acceptor <=> Cyclohex-1-ene-1-carbonyl-CoA + Reduced acceptor (R05619, EC 1.3.-.-). Catalysed by cyclohexanecarboxyl-CoA dehydrogenase: aliB (E0W60_02405).
3) Cyclohex-1-ene-1-carbonyl-CoA <=> 2-Hydroxycyclohexane-1-carbonyl-CoA. Reaction R05600. No gene is listed for this step.
4) 2-Hydroxycyclohexane-1-carbonyl-CoA <=> 2-Oxocyclohexane-1-carbonyl-CoA. 2-Hydroxycyclohexane-1-carbonyl-CoA + NAD+ <=> 2-Oxocyclohexane-1-carbonyl-CoA + NADH + H+ (R05582, EC 1.1.1.-). Catalysed by 2-hydroxycyclohexanecarboxyl-CoA dehydrogenase: badH (E0W60_02415).
5) 2-Oxocyclohexane-1-carbonyl-CoA <=> Pimeloyl-CoA. 2-Oxocyclohexane-1-carbonyl-CoA + H2O <=> Pimeloyl-CoA (R05592, EC 3.1.2.-). Catalysed by 2-ketocyclohexanecarboxyl-CoA hydrolase: badI (E0W60_02410).

## Methanofuran biosynthesis (module M00935, partly present)
1) D-Glyceraldehyde 3-phosphate <=> (5-Formylfuran-3-yl)methyl phosphate. (5-Formylfuran-3-yl)methyl phosphate + Orthophosphate + 2 H2O <=> 2 D-Glyceraldehyde 3-phosphate (R10935, EC 4.2.3.153). Catalysed by (5-formylfuran-3-yl)methyl phosphate synthase: E0W60_31965.
2) (5-Formylfuran-3-yl)methyl phosphate <=> [5-(Aminomethyl)furan-3-yl]methyl phosphate. Reaction R11038. No gene is listed for this step.
3) [5-(Aminomethyl)furan-3-yl]methyl phosphate <=> [5-(Aminomethyl)furan-3-yl]methyl diphosphate. [5-(Aminomethyl)furan-3-yl]methyl phosphate + ATP <=> [5-(Aminomethyl)furan-3-yl]methyl diphosphate + ADP (R11039, EC 2.7.4.31). Catalysed by 5-(aminomethyl)-3-furanmethanol phosphate kinase: E0W60_31975.
4) New starting compound: L-Tyrosine <=> Tyramine. Reaction R00736. No gene is listed for this step.
5) Tyramine <=> gamma-Glutamyltyramine. ATP + Tyramine + L-Glutamate <=> ADP + Orthophosphate + gamma-Glutamyltyramine (R10902, EC 6.3.4.24). Catalysed by tyramine---L-glutamate ligase: E0W60_31985.
6) [5-(Aminomethyl)furan-3-yl]methyl diphosphate + gamma-Glutamyltyramine <=> (4-{4-[2-(gamma-L-Glutamylamino)ethyl]phenoxymethyl}furan-2-yl)methanamine. [5-(Aminomethyl)furan-3-yl]methyl diphosphate + gamma-Glutamyltyramine <=> (4-{4-[2-(gamma-L-Glutamylamino)ethyl]phenoxymethyl}furan-2-yl)methanamine + Diphosphate (R11040, EC 2.5.1.131). Catalysed by (4-(4-[2-(gamma-L-glutamylamino)ethyl]phenoxymethyl)furan-2-yl)methanamine synthase: E0W60_31980.

## UDP-ManNAc3NAcA biosynthesis, UDP-GlcNAc => UDP-ManNAc3NAcA (module M01035, partly present)
1) UDP-N-acetyl-alpha-D-glucosamine <=> UDP-N-acetyl-2-amino-2-deoxy-D-glucuronate. UDP-N-acetyl-alpha-D-glucosamine + 2 NAD+ + H2O <=> UDP-N-acetyl-2-amino-2-deoxy-D-glucuronate + 2 NADH + 2 H+ (R00421, EC 1.1.1.136). Catalysed by UDP-N-acetyl-D-glucosamine dehydrogenase: E0W60_06210.
2) UDP-N-acetyl-2-amino-2-deoxy-D-glucuronate <=> UDP-2-acetamido-2-deoxy-alpha-D-ribo-hex-3-uluronate. UDP-N-acetyl-2-amino-2-deoxy-D-glucuronate + NAD+ <=> UDP-2-acetamido-2-deoxy-alpha-D-ribo-hex-3-uluronate + NADH + H+ (R10140, EC 1.1.1.335). Catalysed by UDP-N-acetyl-2-amino-2-deoxyglucuronate dehydrogenase: E0W60_06205.
3) UDP-2-acetamido-2-deoxy-alpha-D-ribo-hex-3-uluronate <=> UDP-2-acetamido-3-amino-2,3-dideoxy-alpha-D-glucuronate. UDP-2-acetamido-2-deoxy-alpha-D-ribo-hex-3-uluronate + L-Glutamate <=> UDP-2-acetamido-3-amino-2,3-dideoxy-alpha-D-glucuronate + 2-Oxoglutarate (R10141, EC 2.6.1.98). Catalysed by UDP-2-acetamido-2-deoxy-ribo-hexuluronate aminotransferase: E0W60_06195.
4) UDP-2-acetamido-3-amino-2,3-dideoxy-alpha-D-glucuronate <=> UDP-2,3-diacetamido-2,3-dideoxy-alpha-D-glucuronate. Acetyl-CoA + UDP-2-acetamido-3-amino-2,3-dideoxy-alpha-D-glucuronate <=> CoA + UDP-2,3-diacetamido-2,3-dideoxy-alpha-D-glucuronate (R10100, EC 2.3.1.201). Catalysed by UDP-2-acetamido-3-amino-2,3-dideoxy-glucuronate N-acetyltransferase: E0W60_06200.
5) UDP-2,3-diacetamido-2,3-dideoxy-alpha-D-glucuronate <=> UDP-2,3-diacetamido-2,3-dideoxy-alpha-D-mannuronate. Reaction R09600. No gene is listed for this step.

## Methionine degradation (module M00035, partly present)
1) L-Methionine <=> S-Adenosyl-L-methionine. Orthophosphate + Diphosphate + S-Adenosyl-L-methionine <=> ATP + L-Methionine + H2O (R00177, EC 2.5.1.6). Catalysed by S-adenosylmethionine synthetase: E0W60_11740, E0W60_32690.
2) S-Adenosyl-L-methionine <=> S-Adenosyl-L-homocysteine. S-Adenosyl-L-methionine + DNA cytosine <=> S-Adenosyl-L-homocysteine + 5-Methylcytosine in DNA (R04858, EC 2.1.1.37). Catalysed by DNA (cytosine-5)-methyltransferase 1: E0W60_33670.
3) S-Adenosyl-L-homocysteine <=> L-Homocysteine. S-Adenosyl-L-homocysteine + H2O <=> Adenosine + L-Homocysteine (R00192, EC 3.13.2.1). Catalysed by adenosylhomocysteinase: E0W60_11800.
4) L-Serine + L-Homocysteine <=> L-Cystathionine. Reaction R01290. No gene is listed for this step.

## GABA biosynthesis, prokaryotes, putrescine => GABA (module M00136, partly present)
1) Putrescine <=> gamma-L-Glutamylputrescine. Reaction R07414. No gene is listed for this step.
2) gamma-L-Glutamylputrescine <=> gamma-Glutamyl-gamma-aminobutyraldehyde. gamma-L-Glutamylputrescine + H2O + Oxygen <=> gamma-Glutamyl-gamma-aminobutyraldehyde + Ammonia + Hydrogen peroxide (R07415, EC 1.4.3.-). Catalysed by gamma-glutamylputrescine oxidase: E0W60_01390, E0W60_30625, E0W60_30700.
3) gamma-Glutamyl-gamma-aminobutyraldehyde <=> 4-(L-gamma-Glutamylamino)butanoate. gamma-Glutamyl-gamma-aminobutyraldehyde + NAD+ + H2O <=> 4-(L-gamma-Glutamylamino)butanoate + NADH + H+ (R07417, EC 1.2.1.99). Catalysed by 4-(gamma-glutamylamino)butanal dehydrogenase: E0W60_09770. Alternatively: gamma-Glutamyl-gamma-aminobutyraldehyde + NADP+ + H2O <=> 4-(L-gamma-Glutamylamino)butanoate + NADPH + H+ (R07418, EC 1.2.1.99). Catalysed by 4-(gamma-glutamylamino)butanal dehydrogenase: E0W60_09770.
4) 4-(L-gamma-Glutamylamino)butanoate <=> 4-Aminobutanoate. Reaction R07419. No gene is listed for this step.

## CMP-KDO biosynthesis, ribulose-5P => CMP-KDO (module M00063, partly present)
1) D-Ribulose 5-phosphate <=> D-Arabinose 5-phosphate. D-Arabinose 5-phosphate <=> D-Ribulose 5-phosphate (R01530, EC 5.3.1.13). Catalysed by arabinose-5-phosphate isomerase: E0W60_12520.
2) D-Arabinose 5-phosphate <=> 3-Deoxy-D-manno-octulosonate 8-phosphate. 3-Deoxy-D-manno-octulosonate 8-phosphate + Orthophosphate <=> Phosphoenolpyruvate + D-Arabinose 5-phosphate + H2O (R03254, EC 2.5.1.55). Catalysed by 2-dehydro-3-deoxyphosphooctonate aldolase (KDO 8-P synthase): E0W60_16185.
3) 3-Deoxy-D-manno-octulosonate 8-phosphate <=> 3-Deoxy-D-manno-octulosonate. Reaction R03350. No gene is listed for this step.
4) 3-Deoxy-D-manno-octulosonate <=> CMP-3-deoxy-D-manno-octulosonate. CTP + 3-Deoxy-D-manno-octulosonate <=> Diphosphate + CMP-3-deoxy-D-manno-octulosonate (R03351, EC 2.7.7.38). Catalysed by 3-deoxy-manno-octulosonate cytidylyltransferase (CMP-KDO synthetase): E0W60_13635.

## C1-unit interconversion, prokaryotes (module M00140, partly present)
1) Tetrahydrofolate <=> 5,10-Methylenetetrahydrofolate. Reaction R00945 (E0W60_23395), as in step 6 of module M00532.
2) 5,10-Methylenetetrahydrofolate <=> 5,10-Methenyltetrahydrofolate. 5,10-Methylenetetrahydrofolate + NADP+ <=> 5,10-Methenyltetrahydrofolate + NADPH (R01220, EC 1.5.1.5). Catalysed by methylenetetrahydrofolate dehydrogenase (NADP+) / methenyltetrahydrofolate cyclohydrolase: folD (E0W60_16820).
3) 5,10-Methenyltetrahydrofolate <=> 10-Formyltetrahydrofolate. 5,10-Methenyltetrahydrofolate + H2O <=> 10-Formyltetrahydrofolate + H+ (R01655, EC 3.5.4.9). Catalysed by methylenetetrahydrofolate dehydrogenase (NADP+) / methenyltetrahydrofolate cyclohydrolase: folD.
4) 10-Formyltetrahydrofolate <=> Tetrahydrofolate. Reaction R00943. No gene is listed for this step.

## Isoleucine biosynthesis, pyruvate => 2-oxobutanoate (module M00535, partly present)
1) Pyruvate <=> (R)-2-Methylmalate. Reaction R07399. No gene is listed for this step.
2) (R)-2-Methylmalate <=> 2-Methylmaleate. (R)-2-Methylmalate <=> 2-Methylmaleate + H2O (R03896, EC 4.2.1.35). Catalysed by 3-isopropylmalate/(R)-2-methylmalate dehydratase large subunit: E0W60_06300, E0W60_09305, leuC; 3-isopropylmalate/(R)-2-methylmalate dehydratase small subunit: E0W60_06295, leuD.
3) 2-Methylmaleate <=> D-erythro-3-Methylmalate. 2-Methylmaleate + H2O <=> D-erythro-3-Methylmalate (R03898, EC 4.2.1.35). Catalysed by 3-isopropylmalate/(R)-2-methylmalate dehydratase large subunit: E0W60_06300, E0W60_09305, leuC; 3-isopropylmalate/(R)-2-methylmalate dehydratase small subunit: E0W60_06295, leuD.
4) D-erythro-3-Methylmalate <=> 2-Oxobutanoate. 2-Oxobutanoate + CO2 + NADH + H+ <=> D-erythro-3-Methylmalate + NAD+ (R00994, EC 1.1.1.85). Catalysed by 3-isopropylmalate dehydrogenase: leuB.

## Und-P-alpha-L-Ara4N biosynthesis, UDP-Glc => UDP-L-Ara4FN => Und-P-alpha-L-Ara4N (module M00761, partly present)
1) UDP-glucose <=> UDP-glucuronate. UDP-glucose + H2O + 2 NAD+ <=> UDP-glucuronate + 2 NADH + 2 H+ (R00286, EC 1.1.1.22). Catalysed by UDPglucose 6-dehydrogenase: E0W60_14510.
2) UDP-glucuronate <=> UDP-L-Ara4O. Reaction R07658. No gene is listed for this step.
3) UDP-L-Ara4O <=> UDP-L-Ara4N. Reaction R07659. No gene is listed for this step.
4) UDP-L-Ara4N <=> UDP-L-Ara4FN. Reaction R07660. No gene is listed for this step.
5) UDP-L-Ara4FN <=> Undecaprenyl phosphate alpha-L-Ara4FN. UDP-L-Ara4FN + di-trans,poly-cis-Undecaprenyl phosphate <=> Undecaprenyl phosphate alpha-L-Ara4FN + UDP (R07661, EC 2.4.2.53). Catalysed by undecaprenyl-phosphate 4-deoxy-4-formamido-L-arabinose transferase: E0W60_02130.
6) Undecaprenyl phosphate alpha-L-Ara4FN <=> Undecaprenyl phosphate alpha-L-Ara4N. Undecaprenyl phosphate alpha-L-Ara4FN + H2O <=> Undecaprenyl phosphate alpha-L-Ara4N + Formate (R07662, EC 3.5.1.-). Catalysed by undecaprenyl phosphate-alpha-L-ara4FN deformylase: E0W60_02145.

## Thiamine salvage pathway, HMP/HET => TMP (module M00899, partly present)
1) 5-(2-Hydroxyethyl)-4-methylthiazole <=> 4-Methyl-5-(2-phosphooxyethyl)thiazole. Reaction R04448. No gene is listed for this step.
2) New starting compound: 4-Amino-5-hydroxymethyl-2-methylpyrimidine <=> 4-Amino-2-methyl-5-(phosphooxymethyl)pyrimidine. ATP + 4-Amino-5-hydroxymethyl-2-methylpyrimidine <=> ADP + 4-Amino-2-methyl-5-(phosphooxymethyl)pyrimidine (R03471, EC 2.7.1.49). Catalysed by hydroxymethylpyrimidine/phosphomethylpyrimidine kinase: thiD.
3) 4-Amino-2-methyl-5-(phosphooxymethyl)pyrimidine <=> 4-Amino-5-hydroxymethyl-2-methylpyrimidine diphosphate. Reaction R04509 (thiD), as in step 7 of module M00895.
4) 4-Amino-5-hydroxymethyl-2-methylpyrimidine diphosphate + 4-Methyl-5-(2-phosphooxyethyl)thiazole <=> Thiamin monophosphate. 4-Amino-5-hydroxymethyl-2-methylpyrimidine diphosphate + 4-Methyl-5-(2-phosphooxyethyl)thiazole <=> Diphosphate + Thiamin monophosphate (R03223, EC 2.5.1.3). Catalysed by thiamine-phosphate pyrophosphorylase: E0W60_11780.

## Dimethylsulfoniopropionate (DMSP) degradation, demethylation pathway, DMSP => methanethiol (module M00990, partly present)
1) S,S-Dimethyl-beta-propiothetin <=> 3-(Methylthio)propanoate. Reaction R10333. No gene is listed for this step.
2) 3-(Methylthio)propanoate <=> 3-(Methylthio)propanoyl-CoA. ATP + 3-(Methylthio)propanoate + CoA <=> AMP + Diphosphate + 3-(Methylthio)propanoyl-CoA (R10820, EC 6.2.1.44). Catalysed by 3-(methylthio)propionyl---CoA ligase: E0W60_10665, E0W60_17405, E0W60_28525.
3) 3-(Methylthio)propanoyl-CoA <=> 3-(Methylthio)acryloyl-CoA. 3-(Methylthio)propanoyl-CoA + Acceptor <=> 3-(Methylthio)acryloyl-CoA + Reduced acceptor (R11130, EC 1.3.99.41). Catalysed by 3-(methylsulfanyl)propanoyl-CoA dehydrogenase: E0W60_00535, E0W60_12885.
4) 3-(Methylthio)acryloyl-CoA <=> Methanethiol + Acetaldehyde. 3-(Methylthio)acryloyl-CoA + 2 H2O <=> Acetaldehyde + Methanethiol + CoA + CO2 (R10936, EC 4.2.1.155). Catalysed by (methylthio)acryloyl-CoA hydratase: E0W60_20475.

## C10-C20 isoprenoid biosynthesis, bacteria (module M00364, partly present)
1) Dimethylallyl diphosphate + Isopentenyl diphosphate <=> Geranyl diphosphate. Dimethylallyl diphosphate + Isopentenyl diphosphate <=> Diphosphate + Geranyl diphosphate (R01658, EC 2.5.1.1). Catalysed by farnesyl diphosphate synthase: E0W60_22920.
2) Geranyl diphosphate + Isopentenyl diphosphate <=> trans,trans-Farnesyl diphosphate. Geranyl diphosphate + Isopentenyl diphosphate <=> Diphosphate + trans,trans-Farnesyl diphosphate (R02003, EC 2.5.1.10). Catalysed by farnesyl diphosphate synthase: E0W60_22920.
3) trans,trans-Farnesyl diphosphate + Isopentenyl diphosphate <=> Geranylgeranyl diphosphate. Reaction R02061. No gene is listed for this step.

## Polyamine biosynthesis, arginine => agmatine => putrescine => spermidine (module M00133, partly present)
1) L-Arginine <=> Agmatine. L-Arginine <=> Agmatine + CO2 (R00566, EC 4.1.1.19). Catalysed by arginine decarboxylase: E0W60_23770.
2) Agmatine <=> Putrescine. Reaction R01157. No gene is listed for this step.
3) New starting compound: S-Adenosyl-L-methionine <=> S-Adenosylmethioninamine. Reaction R00178. No gene is listed for this step.
4) S-Adenosylmethioninamine + Putrescine <=> Spermidine. S-Adenosylmethioninamine + Putrescine <=> 5'-Methylthioadenosine + Spermidine (R01920, EC 2.5.1.16). Catalysed by spermidine synthase: E0W60_25060, E0W60_32530.

## GABA biosynthesis, eukaryotes, putrescine => GABA (module M00135, partly present)
1) Putrescine <=> N-Acetylputrescine. Reaction R01156. No gene is listed for this step.
2) N-Acetylputrescine <=> N4-Acetylaminobutanal. N-Acetylputrescine + H2O + Oxygen <=> N4-Acetylaminobutanal + Ammonia + Hydrogen peroxide (R04025, EC 1.4.3.4). Catalysed by monoamine oxidase: E0W60_30680, E0W60_30750.
3) N4-Acetylaminobutanal <=> 4-Acetamidobutanoate. N4-Acetylaminobutanal + NAD+ + H2O <=> 4-Acetamidobutanoate + NADH + H+ (R05050, EC 1.2.1.3). Catalysed by aldehyde dehydrogenase (NAD+): E0W60_01765, E0W60_14235, E0W60_19355, E0W60_28670, E0W60_30555, E0W60_33335, E0W60_33445.
4) 4-Acetamidobutanoate <=> 4-Aminobutanoate. Reaction R01987. No gene is listed for this step.

## Glycogen degradation, glycogen => glucose-6P (module M00855, partly present)
1) Starch <=> D-Glucose 1-phosphate. Starch + Orthophosphate <=> Amylose + D-Glucose 1-phosphate (R02111, EC 2.4.1.1). Catalysed by glycogen phosphorylase: E0W60_01930, glgP (E0W60_29570); 4-alpha-glucanotransferase: malQ (E0W60_01925).
2) D-Glucose 1-phosphate <=> D-Glucose 6-phosphate (R08639, EC 5.4.2.2). Catalysed by phosphomannomutase / phosphoglucomutase: E0W60_23580.

## GDP-DDmanHep biosynthesis, sedoheptulose-7P => GDP-DDmanHep (module M01028, partly present)
1) Sedoheptulose 7-phosphate <=> D-glycero-alpha-D-manno-Heptose 7-phosphate (R09769, EC 5.3.1.28). Catalysed by D-sedoheptulose 7-phosphate isomerase: E0W60_27040.
2) D-glycero-alpha-D-manno-Heptose 7-phosphate <=> D-glycero-alpha-D-manno-Heptose 1,7-bisphosphate. Reaction R09770. No gene is listed for this step.
3) D-glycero-alpha-D-manno-Heptose 1,7-bisphosphate <=> D-glycero-alpha-D-manno-Heptose 1-phosphate. D-glycero-alpha-D-manno-Heptose 1,7-bisphosphate + H2O <=> D-glycero-alpha-D-manno-Heptose 1-phosphate + Orthophosphate (R09771, EC 3.1.3.83). Catalysed by D-glycero-D-manno-heptose 1,7-bisphosphate phosphatase: gmhB, E0W60_13725.
4) D-glycero-alpha-D-manno-Heptose 1-phosphate <=> GDP-D-glycero-alpha-D-manno-heptose. Reaction R09772. No gene is listed for this step.

## Further reactions
- 3-Oxopropanoate <=> 3-Hydroxypropanoate. 3-Hydroxypropanoate + NADP+ <=> 3-Oxopropanoate + NADPH + H+ (R09289, EC 1.1.1.-). Catalysed by 3-hydroxypropanoate dehydrogenase: E0W60_15960, E0W60_18430, E0W60_29390.
- 3-Hydroxypropionyl-CoA <=> Propenoyl-CoA. 3-Hydroxypropionyl-CoA <=> Propenoyl-CoA + H2O (R03045, EC 4.2.1.17). Catalysed by enoyl-CoA hydratase: E0W60_25590.
- Propenoyl-CoA <=> Propanoyl-CoA. Propanoyl-CoA + NADP+ <=> Propenoyl-CoA + NADPH + H+ (R00919, EC 1.3.1.-). Catalysed by acrylyl-CoA reductase (NADPH): E0W60_25700.
- Propanoyl-CoA <=> (S)-Methylmalonyl-CoA. ATP + Propanoyl-CoA + HCO3- <=> ADP + Orthophosphate + (S)-Methylmalonyl-CoA (R01859, EC 6.4.1.3). Catalysed by acetyl-CoA/propionyl-CoA/long-chain acyl-CoA carboxylase, biotin carboxylase, biotin carboxyl carrier protein: E0W60_18095.
- (R)-Methylmalonyl-CoA <=> Succinyl-CoA (R00833, EC 5.4.99.2). Catalysed by methylmalonyl-CoA mutase: E0W60_33160.
- trans,trans-Farnesyl diphosphate <=> Presqualene diphosphate. 2 trans,trans-Farnesyl diphosphate <=> Diphosphate + Presqualene diphosphate (R00702, EC 2.5.1.21). Catalysed by farnesyl-diphosphate farnesyltransferase: E0W60_06995.
- Presqualene diphosphate <=> Squalene. Presqualene diphosphate + NADPH + H+ <=> Diphosphate + Squalene + NADP+ (R02872, EC 2.5.1.21). Catalysed by farnesyl-diphosphate farnesyltransferase: E0W60_06995.
- 3-Oxo-OPC8-CoA <=> OPC6-CoA. OPC6-CoA + Acetyl-CoA <=> CoA + 3-Oxo-OPC8-CoA (R07891, EC 2.3.1.16). Catalysed by acetyl-CoA acyltransferase: E0W60_12895, E0W60_19160.
- 3-Oxo-OPC6-CoA <=> OPC4-CoA. OPC4-CoA + Acetyl-CoA <=> CoA + 3-Oxo-OPC6-CoA (R07895, EC 2.3.1.16). Catalysed by acetyl-CoA acyltransferase: E0W60_12895, E0W60_19160.
- 3-Oxo-OPC4-CoA <=> (+)-7-Isojasmonic acid CoA. (+)-7-Isojasmonic acid CoA + Acetyl-CoA <=> CoA + 3-Oxo-OPC4-CoA (R07899, EC 2.3.1.16). Catalysed by acetyl-CoA acyltransferase: E0W60_12895, E0W60_19160.
- Acetoacetyl-CoA <=> (R)-3-Hydroxybutanoyl-CoA. (R)-3-Hydroxybutanoyl-CoA + NADP+ <=> Acetoacetyl-CoA + NADPH + H+ (R01977, EC 1.1.1.36). Catalysed by acetoacetyl-CoA reductase: E0W60_17135, phbB (E0W60_20330), phbB (E0W60_32120).
- (R)-3-Hydroxybutanoyl-CoA <=> Crotonoyl-CoA. (R)-3-Hydroxybutanoyl-CoA <=> Crotonoyl-CoA + H2O (R03027, EC 4.2.1.55). Catalysed by 3-hydroxybutyryl-CoA dehydratase: E0W60_28545.
- 5'-Methylthioadenosine <=> 5-Methylthio-D-ribose. 5'-Methylthioadenosine + H2O <=> Adenine + 5-Methylthio-D-ribose (R01401, EC 3.2.2.9). Catalysed by adenosylhomocysteine nucleosidase: E0W60_25740.
- 5'-Methylthioadenosine <=> S-Methyl-5-thio-D-ribose 1-phosphate. 5'-Methylthioadenosine + Orthophosphate <=> Adenine + S-Methyl-5-thio-D-ribose 1-phosphate (R01402, EC 2.4.2.28). Catalysed by purine-nucleoside/S-methyl-5'-thioadenosine phosphorylase / adenosine deaminase: pgeF.
- 4-Methylthio-2-oxobutanoic acid <=> L-Methionine. 4-Methylthio-2-oxobutanoic acid + L-Glutamate <=> L-Methionine + 2-Oxoglutarate (R07396, EC 2.6.1.57). Catalysed by aromatic-amino-acid transaminase: E0W60_10325, E0W60_16005.
- Uroporphyrinogen III <=> Precorrin 2. 2 S-Adenosyl-L-methionine + Uroporphyrinogen III <=> 2 S-Adenosyl-L-homocysteine + Precorrin 2 (R03194, EC 2.1.1.107). Catalysed by uroporphyrin-III C-methyltransferase: cobA (E0W60_04880), cobA (E0W60_24060); uroporphyrinogen III methyltransferase / synthase: hemX.
- Sirohydrochlorin <=> Cobalt-sirohydrochlorin. Sirohydrochlorin + Cobalt ion <=> Cobalt-sirohydrochlorin + 2 H+ (R05807, EC 4.99.1.3). Catalysed by sirohydrochlorin cobaltochelatase: E0W60_24055.
- Geranylgeranyl diphosphate <=> Prephytoene diphosphate. 2 Geranylgeranyl diphosphate <=> Diphosphate + Prephytoene diphosphate (R02065, EC 2.5.1.32). Catalysed by 15-cis-phytoene synthase: hpnD (E0W60_17245).
- Prephytoene diphosphate <=> 15-cis-Phytoene. Prephytoene diphosphate <=> Diphosphate + 15-cis-Phytoene (R04218, EC 2.5.1.32). Catalysed by 15-cis-phytoene synthase: hpnD.
- trans-Anhydromevalonate 5-phosphate <=> Isopentenyl phosphate. trans-Anhydromevalonate 5-phosphate <=> Isopentenyl phosphate + CO2 (R12895, EC 4.1.1.126). Catalysed by flavin prenyltransferase: E0W60_25775.
- 5-Methylphenazine-1-carboxylate <=> Pyocyanine. 5-Methylphenazine-1-carboxylate + NADH + Oxygen <=> Pyocyanine + NAD+ + CO2 + H2O (R11346, EC 1.14.13.218). Catalysed by 5-methylphenazine-1-carboxylate 1-monooxygenase: E0W60_13510.
- 5-Aminopentanoate <=> 5-Oxopentanoate. 5-Aminopentanoate + 2-Oxoglutarate <=> 5-Oxopentanoate + L-Glutamate (R02274, EC 2.6.1.48). Catalysed by 4-aminobutyrate aminotransferase / (S)-3-amino-2-methylpropionate transaminase / 5-aminovalerate transaminase: gabT.
- 5-Oxopentanoate <=> Glutarate. 5-Oxopentanoate + NAD+ + H2O <=> Glutarate + NADH + H+ (R02401, EC 1.2.1.20). Catalysed by succinate-semialdehyde dehydrogenase / glutarate-semialdehyde dehydrogenase: gabD, E0W60_04085, E0W60_10795, E0W60_30085, E0W60_31725, E0W60_32045, E0W60_33380.
- Glutarate <=> Glutaryl-CoA. Glutarate + Succinyl-CoA <=> Glutaryl-CoA + Succinate (R13035, EC 2.8.3.-). Catalysed by glutaryl-CoA transferase: E0W60_00935, E0W60_23070.
- Glutaryl-CoA <=> Crotonoyl-CoA. Glutaryl-CoA + Electron-transferring flavoprotein <=> Crotonoyl-CoA + Reduced electron-transferring flavoprotein + CO2 (R02488, EC 1.3.8.6). Catalysed by glutaryl-CoA dehydrogenase: E0W60_23305.
- L-Lysine <=> D-Lysine (R00460, EC 5.1.1.10). Catalysed by amino-acid racemase: E0W60_09785.
- D-Lysine <=> 6-Amino-2-oxohexanoate (R13034). Catalysed by D-lysine oxidase: E0W60_18920.
- Delta1-Piperideine-2-carboxylate <=> L-Pipecolate. L-Pipecolate + NADP+ <=> Delta1-Piperideine-2-carboxylate + NADPH + H+ (R02203, EC 1.5.1.1). Catalysed by 1-piperideine-2-carboxylate/1-pyrroline-2-carboxylate reductase [NAD(P)H]: E0W60_27530.
- L-2-Aminoadipate 6-semialdehyde <=> L-2-Aminoadipate (R13037). Catalysed by L-aminoadipate-semialdehyde dehydrogenase: E0W60_25785.
- L-2-Aminoadipate <=> 2-Oxoadipate. L-2-Aminoadipate + 2-Oxoglutarate <=> 2-Oxoadipate + L-Glutamate (R01939, EC 2.6.1.39). Catalysed by 2-aminoadipate transaminase: E0W60_22605.
- Hydrogenobyrinate a,c diamide <=> Cob(II)yrinate a,c diamide. Hydrogenobyrinate a,c diamide + Cobalt ion + ATP + H2O <=> Cob(II)yrinate a,c diamide + Orthophosphate + ADP + H+ (R05227, EC 6.6.1.2). Catalysed by cobaltochelatase CobS: E0W60_02975; cobaltochelatase CobT: E0W60_02970.
- D-Glycerate <=> 2-Phospho-D-glycerate. D-Glycerate + ATP <=> 2-Phospho-D-glycerate + ADP (R08572, EC 2.7.1.165). Catalysed by glycerate 2-kinase: E0W60_07555, E0W60_12955, E0W60_27170.
- Uridine <=> alpha-D-Ribose 1-phosphate. Uridine + Orthophosphate <=> Uracil + alpha-D-Ribose 1-phosphate (R01876, EC 2.4.2.2). Catalysed by purine/pyrimidine-nucleoside phosphorylase: E0W60_24380.
- Demethylmenaquinol <=> Menaquinol. Demethylmenaquinol + S-Adenosyl-L-methionine <=> Menaquinol + S-Adenosyl-L-homocysteine (R09736, EC 2.1.1.163). Catalysed by demethylmenaquinone methyltransferase / 2-methoxy-6-polyprenyl-1,4-benzoquinol methylase: ubiE.
- p-Tolualdehyde <=> Toluate. p-Tolualdehyde + NADP+ + H2O <=> Toluate + NADPH + H+ (R05289, EC 1.2.1.28). Catalysed by benzaldehyde dehydrogenase (NAD): E0W60_03865, E0W60_15785.
- 2-Methylbenzaldehyde <=> o-Toluate. 2-Methylbenzaldehyde + NADP+ + H2O <=> o-Toluate + NADPH + H+ (R05663, EC 1.2.1.28). Catalysed by benzaldehyde dehydrogenase (NAD): E0W60_03865, E0W60_15785.
- 3-Methylbenzaldehyde <=> m-Methylbenzoate. 3-Methylbenzaldehyde + NADP+ + H2O <=> m-Methylbenzoate + NADPH + H+ (R05664, EC 1.2.1.28). Catalysed by benzaldehyde dehydrogenase (NAD): E0W60_03865, E0W60_15785.
- Coproporphyrin III <=> Fe-coproporphyrin III. Fe-coproporphyrin III + 2 H+ <=> Coproporphyrin III + Fe2+ (R11329, EC 4.99.1.9). Catalysed by protoporphyrin/coproporphyrin ferrochelatase: E0W60_15920.
- 3-Methoxy-4-hydroxy-5-polyprenylbenzoate <=> 2-Polyprenyl-6-methoxyphenol. 3-Methoxy-4-hydroxy-5-polyprenylbenzoate <=> 2-Polyprenyl-6-methoxyphenol + CO2 (R08772, EC 4.1.1.130). Catalysed by 4-hydroxy-3-methoxy-5-polyprenylbenzoate decarboxylase: E0W60_15965.
- L-Galactose <=> L-Galactono-1,4-lactone. L-Galactose + NAD+ <=> L-Galactono-1,4-lactone + NADH + H+ (R07675, EC 1.1.1.122). Catalysed by D-threo-aldose 1-dehydrogenase: E0W60_18585.
- Oxaloacetate <=> L-Aspartate. L-Aspartate + 2-Oxoglutarate <=> Oxaloacetate + L-Glutamate (R00355, EC 2.6.1.1). Catalysed by aspartate aminotransferase: E0W60_35225.
- Pyruvate <=> L-Alanine. L-Alanine + 2-Oxoglutarate <=> Pyruvate + L-Glutamate (R00258, EC 2.6.1.2). Catalysed by alanine-synthesizing transaminase: E0W60_20810.
